KBase model GCF_000973545.1: genome-scale metabolic model of Blochmannia endosymbiont of Camponotus (Colobopsis) obliquus

The model has 719 reactions, 723 metabolites and 327 genes. Metabolites by compartment: cytosol 689, extracellular space 34.
The model file names no subsystems; reactions are grouped by the subsystem or pathway that their identifiers have in BiGG, VMH, KEGG or MetaCyc, so a group may be only a fragment of its pathway.

Subsystems (reactions, genes):
- Reactions with no subsystem: 185, 119
- Glycerophospholipid metabolism: 51, 9
- Exchange and demand reactions: 35, 0
- Purine metabolism: 30, 19
- Fatty acid biosynthesis: 28, 7
- Pyrimidine metabolism: 26, 17
- Phenylalanine, tyrosine and tryptophan biosynthesis: 18, 15
- Lipopolysaccharide biosynthesis: 18, 10
- Porphyrin and chlorophyll metabolism: 17, 5
- Transport: 15, 8
- Ubiquinone and other terpenoid-quinone biosynthesis: 14, 8
- Folate biosynthesis: 13, 8
- Transport, Inner Membrane: 13, 5
- Terpenoid backbone biosynthesis: 12, 7
- Histidine metabolism: 10, 8
- Glycine, serine and threonine metabolism: 10, 8
- Lipopolysaccharide Biosynthesis / Recycling: 10, 0
- Cysteine and methionine metabolism: 9, 7
- Glycolysis / Gluconeogenesis: 9, 10
- Pantothenate and CoA biosynthesis: 9, 3
- Riboflavin metabolism: 9, 1
- Valine, leucine and isoleucine biosynthesis: 8, 6
- Lysine biosynthesis: 8, 5
- Pentose phosphate pathway: 8, 8
- One carbon pool by folate: 7, 4
- Amino sugar and nucleotide sugar metabolism: 7, 6
- Alanine, aspartate and glutamate metabolism: 7, 1
- Nicotinate and nicotinamide metabolism: 7, 1
- Arginine and proline metabolism: 6, 2
- Peptidoglycan biosynthesis: 5, 3
- Citrate cycle (TCA cycle): 5, 5
- Streptomycin biosynthesis: 5, 1
- Thiamine metabolism: 5, 1
- Pyruvate metabolism: 4, 2
- Vitamin B6 metabolism: 4, 3
- Inorganic Ion Transport and Metabolism: 4, 5
- D-Arginine and D-ornithine metabolism: 4, 0
- Cofactor and Prosthetic Group Biosynthesis: 3, 1
- Sulfur metabolism: 3, 3
- Valine, leucine and isoleucine degradation: 3, 1
- Citric Acid Cycle: 3, 3
- D-Glutamine and D-glutamate metabolism: 3, 3
- beta-Alanine metabolism: 3, 0
- Cysteine Metabolism: 2, 3
- Methane metabolism: 2, 2
- Oxidative Phosphorylation: 2, 5
- Transport, Vacuolar: 2, 1
- Inositol phosphate metabolism: 2, 1
- Carbon fixation in photosynthetic organisms: 2, 2
- superpathway of chorismate metabolism: 2, 1
- Lipid A-core biosynthesis (E. coli K-12): 2, 1
- Glutathione metabolism: 2, 2
- adenosylcobalamin biosynthesis II (aerobic): 2, 1
- Glyoxylate and dicarboxylate metabolism: 2, 0
- (aminomethyl)phosphonate degradation: 1, 1
- Teichoic acid biosynthesis: 1, 1
- superpathway of phospholipid biosynthesis I (bacteria): 1, 2
- Pentose and glucuronate interconversions: 1, 1
- Galactose metabolism: 1, 1
- Lipoic acid metabolism: 1, 1
- superoxide radicals degradation: 1, 1
- TCA cycle VII (acetate-producers): 1, 1
- Lysine degradation: 1, 0
- Oxidoreduction of electron transfer metabolites: 1, 13
- rubber biosynthesis: 1, 1
- Fructose and mannose metabolism: 1, 1
- heterolactic fermentation: 1, 1
- ATP biosynthesis: 1, 5
- ophiobolin F biosynthesis: 1, 1
- aerobic respiration I (cytochrome c): 1, 2
- Quinone Biosynthesis: 1, 1
- Methionine and cysteine metabolism: 1, 1
- Carbon fixation pathways in prokaryotes: 1, 2
- superpathway of cytosolic glycolysis (plants), pyruvate dehydrogenase and TCA cycle: 1, 2
- Nucleotide Metabolism: 1, 1
- Transport, Outer Membrane Porin: 1, 1
- Respiration: 1, 1
- sedoheptulose bisphosphate bypass: 1, 1
- pentose phosphate pathway (oxidative branch) I: 1, 1
- Phenylalanine metabolism: 1, 1
- Fatty Acid Degradation: 1, 0
- D-Alanine metabolism: 1, 0
- L-lysine biosynthesis I: 1, 0
- superpathway of (Kdo)2-lipid A biosynthesis: 1, 0
- Transport, extracellular: 1, 0
- Methionine Metabolism: 1, 0
- L-isoleucine degradation I: 1, 0
- L-leucine degradation I: 1, 0
- Nitrogen metabolism: 1, 0
- Proline Metabolism: 1, 0
- superpathway of purine nucleotides de novo biosynthesis II: 1, 0
- Alternate Carbon Metabolism: 1, 0
- Threonine and Lysine Metabolism: 1, 0
- Nucleotides and nucleic acids: 1, 0
- Fatty acid synthesis: 1, 0
- Glycerolipid metabolism: 1, 0
- Alanine and Aspartate Metabolism: 1, 0
- Valine, leucine, and isoleucine metabolism: 1, 0

Biomass reaction GramNegativeBiomass auto biomass: 35.5403 H2O + 40.1102 ATP + 0.00309647 NAD + 0.00309647 NADP + 0.00309647 CoA + 0.00309647 FAD + 0.00309647 Pyridoxal phosphate + 0.00309647 S-Adenosyl-L-methionine + 0.219088 L-Glutamate + 0.00309647 Heme + 0.00309647 Mn2+ + 0.50987 Glycine + 0.00309647 Zn2+ + 0.427934 L-Alanine + 0.135407 GTP + 0.285438 L-Lysine + 0.200831 L-Aspartate + 0.00309647 GSH + 0.00309647 Sulfate + 0.246697 L-Arginine + 0.0841036 CTP + 0.219088 L-Glutamine + 0.179456 L-Serine + 0.00309647 TPP + 0.00309647 Cu2+ + 0.127801 L-Methionine + 0.0908319 UTP + 0.00309647 Ca2+ + 0.0472019 L-Tryptophan + 0.154519 L-Phenylalanine + 0.120677 L-Tyrosine + 0.0761465 L-Cysteine + 0.00309647 Tetrahydrofolate + 0.00309647 Cl- + 0.375389 L-Leucine + 0.0232675 dATP + 0.00309647 Putrescine + 0.0792636 L-Histidine + 0.184355 L-Proline + 0.200831 L-Asparagine + 0.00309647 Co2+ + 0.352233 L-Valine + 0.211073 L-Threonine + 0.00309647 Calomide + 0.00309647 10-Formyltetrahydrofolate + 0.00309647 K+ + 0.00309647 Riboflavin + 0.00878138 dGTP + 0.00309647 Mg + 0.00309647 Spermidine + 0.241799 L-Isoleucine + 0.00309647 5-Methyltetrahydrofolate + 0.00878138 dCTP + 0.0232675 TTP + 0.00309647 Siroheme + 0.0250106 Bactoprenyl diphosphate + 0.00309647 Fe2+ + 0.00309647 fe3 + 0.00309647 ACP + 0.00309647 2-Demethylmenaquinone 8 + 0.0250106 core oligosaccharide lipid A + 0.00309647 Menaquinone 8 + 0.010648 phosphatidylethanolamine dioctadecanoyl + 0.010648 Phosphatidylglycerol dioctadecanoyl + 0.00309647 Ubiquinone-8 + 0.0250106 Peptidoglycan polymer (n subunits) + 0.010648 Diisoheptadecanoylphosphatidylethanolamine + 0.010648 Dianteisoheptadecanoylphosphatidylethanolamine + 0.010648 Diisoheptadecanoylphosphatidylglycerol + 0.010648 Dianteisoheptadecanoylphosphatidylglycerol + 0.010648 Stearoylcardiolipin (B. subtilis) + 0.010648 Isoheptadecanoylcardiolipin (B. subtilis) + 0.010648 Anteisoheptadecanoylcardiolipin (B. subtilis) + Protein biosynthesis + DNA replication + RNA transcription => 40 ADP + 39.9969 Phosphate + 0.484616 PPi + 40 H+ + 0.00309647 Dimethylbenzimidazole + 0.00309647 Cobinamide + Biomass + 0.00309647 apo-ACP + 0.0250106 Peptidoglycan polymer (n-1 subunits)